Histidine metabolism in Bordetella pertussis Tohama I
Subsystem of KBase model GCF_000195715.1, a genome-scale metabolic model of Bordetella pertussis Tohama I. It holds 12 reactions and 15 genes.
The model file names no subsystems; reactions are grouped by the subsystem or pathway that their identifiers have in BiGG, VMH, KEGG or MetaCyc, so a group may be only a fragment of its pathway.

1. 5-Amino-2-oxopentanoate:2-oxoglutarate aminotransferase (rxn02320_c0), EC 2.6.1.9
   2-Oxoglutarate + L-histidinol-phosphate ⇌ L-Glutamate + imidazole acetol-phosphate  (cytosol)
   Genes: BP2194 and BP3769

2. N-Formyl-L-glutamate amidohydrolase (rxn00375_c0), EC 3.5.1.68
   H2O + N-Formyl-L-glutamate ⇌ L-Glutamate + Formate  (cytosol)
   Genes: BP2725

3. 1-(5-phospho-D-ribosyl)-ATP:diphosphate phospho-alpha-D-ribosyl-transferase (rxn00789_c0), EC 2.4.2.17
   ATP + PRPP → PPi + H+ + Phosphoribosyl-ATP  (cytosol)
   Genes: BP3767 or BP2189

4. Phosphoribosyl-ATP pyrophosphohydrolase (rxn02834_c0), EC 3.6.1.31
   H2O + Phosphoribosyl-ATP → PPi + 2 H+ + Phosphoribosyl-AMP  (cytosol)
   Genes: BP3774 and BP3775

5. 1-(5-phospho-D-ribosyl)-AMP 1,6-hydrolase (rxn02835_c0), EC 3.5.4.19
   H2O + Phosphoribosyl-AMP ⇌ phosphoribosylformiminoaicar-phosphate  (cytosol)
   Genes: BP3774 and BP3775

6. N-(5'-Phospho-D-ribosylformimino)-5-amino-1- (5''-phospho-D-ribosyl)-4-imidazolecarboxamide ketol-isomerase (rxn03175_c0), EC 5.3.1.16
   H+ + phosphoribosylformiminoaicar-phosphate ⇌ phosphoribulosylformimino-AICAR-phosphate  (cytosol)
   Genes: BP3772

7. Imidazole-glycerol-3-phosphate synthase (rxn03135_c0), EC 2.4.2.-, 4.1.3.-, 4.3.2.10
   L-Glutamine + phosphoribulosylformimino-AICAR-phosphate → L-Glutamate + 2 H+ + D-erythro-imidazol-glycerol-phosphate + AICAR  (cytosol)
   Genes: BP3771 and BP3773

8. D-erythro-1-(Imidazol-4-yl)glycerol 3-phosphate hydro-lyase (rxn02473_c0), EC 4.2.1.19
   D-erythro-imidazol-glycerol-phosphate → H2O + imidazole acetol-phosphate  (cytosol)
   Genes: BP3770

9. L-Histidinol-phosphate phosphohydrolase (rxn02160_c0), EC 3.1.3.15
   H2O + L-histidinol-phosphate → Phosphate + L-Histidinol  (cytosol)
   Genes: BP0035

10. L-Histidinol:NAD+ oxidoreductase (rxn02159_c0), EC 1.1.1.23
   NAD + L-Histidinol ⇌ NADH + H+ + L-Histidinal  (cytosol)
   Genes: BP3768

11. L-Histidinal:NAD+ oxidoreductase (rxn00863_c0), EC 1.1.1.23
   H2O + NAD + L-Histidinal → NADH + 2 H+ + L-Histidine  (cytosol)
   Genes: BP3768

12. Imidazole acetaldehyde:NAD+ oxidoreductase (rxn02853_c0), EC 1.2.1.3
   H2O + NAD + Imidazole acetaldehyde → NADH + 2 H+ + 4-Imidazoleacetate  (cytosol)
   Genes: BP2157 and BP2303

Genes: BP2194, BP3769, BP3767, BP2189, BP0035, BP3768, BP2725, BP3774, BP3775, BP3772, BP3771, BP3773, BP2157, BP2303, BP3770